Transport, Inner Membrane in an organism or community that the file does not name
Subsystem of L_lactis_fbc_delGLUSx_delGLUSy (behzadk/ParaGEM), a genome-scale metabolic model of an organism or community that the file does not name. It holds 52 reactions and 22 genes.
The model file names no subsystems; reactions are grouped by the subsystem or pathway that their identifiers have in BiGG, VMH, KEGG or MetaCyc, so a group may be only a fragment of its pathway.

1. 1,4-alpha-D-glucan transport via ABC system (periplasm) (14GLUCANabcpp)
   ATP [cytosol] + H2O [cytosol] + 1,4-alpha-D-glucan [periplasm] => 1,4-alpha-D-glucan [cytosol] + ADP [cytosol] + H+ [cytosol] + Phosphate [cytosol]

2. 2-Acyl-sn-glycero-3-phosphatidate (n-C12:0) transporter via facilitated diffusion (periplasm) (2AGPA120tipp)
   2-dodecanoyl-sn-glycerol 3-phosphate [periplasm] => 2-dodecanoyl-sn-glycerol 3-phosphate [cytosol]

3. 2-Acyl-sn-glycero-3-phosphatidate (n-C14:0) transporter via facilitated diffusion (periplasm) (2AGPA140tipp)
   2-tetradecanoyl-sn-glycerol 3-phosphate [periplasm] => 2-tetradecanoyl-sn-glycerol 3-phosphate [cytosol]

4. 2-Acyl-sn-glycero-3-phosphatidate (n-C18:0) transporter via facilitated diffusion (periplasm) (2AGPA180tipp)
   2-octadecanoyl-sn-glycerol 3-phosphate [periplasm] => 2-octadecanoyl-sn-glycerol 3-phosphate [cytosol]

5. 2-Acyl-sn-glycero-3-phosphatidate (n-C18:1) transporter via facilitated diffusion (periplasm) (2AGPA181tipp)
   2-octadec-11-enoyl-sn-glycerol 3-phosphate [periplasm] => 2-octadec-11-enoyl-sn-glycerol 3-phosphate [cytosol]

6. 2-Acyl-sn-glycero-3-phosphoethanolamine (n-C14:0) transporter via facilitated diffusion (periplasm) (2AGPE140tipp)
   2-Acyl-sn-glycero-3-phosphoethanolamine (n-C14:0) [periplasm] => 2-Acyl-sn-glycero-3-phosphoethanolamine (n-C14:0) [cytosol]

7. 2-Acyl-sn-glycero-3-phosphoethanolamine (n-C14:1) transporter via facilitated diffusion (periplasm) (2AGPE141tipp)
   2-Acyl-sn-glycero-3-phosphoethanolamine (n-C14:1) [periplasm] => 2-Acyl-sn-glycero-3-phosphoethanolamine (n-C14:1) [cytosol]

8. 2-Acyl-sn-glycero-3-phosphoethanolamine (n-C16:0) transporter via facilitated diffusion (periplasm) (2AGPE160tipp)
   2-Acyl-sn-glycero-3-phosphoethanolamine (n-C16:0) [periplasm] => 2-Acyl-sn-glycero-3-phosphoethanolamine (n-C16:0) [cytosol]

9. 2-Acyl-sn-glycero-3-phosphoethanolamine (n-C18:0) transporter via facilitated diffusion (periplasm) (2AGPE180tipp)
   2-Acyl-sn-glycero-3-phosphoethanolamine (n-C18:0) [periplasm] => 2-Acyl-sn-glycero-3-phosphoethanolamine (n-C18:0) [cytosol]

10. 2-Acyl-sn-glycero-3-phosphoethanolamine (n-C18:1) transporter via facilitated diffusion (periplasm) (2AGPE181tipp)
   2-Acyl-sn-glycero-3-phosphoethanolamine (n-C18:1) [periplasm] => 2-Acyl-sn-glycero-3-phosphoethanolamine (n-C18:1) [cytosol]

11. 2-Acyl-sn-glycero-3-phosphoglycerol (n-C12:0) transporter via facilitated diffusion (periplasm) (2AGPG120tipp)
   2-Acyl-sn-glycero-3-phosphoglycerol (n-C12:0) [periplasm] => 2-Acyl-sn-glycero-3-phosphoglycerol (n-C12:0) [cytosol]

12. 3OXOADPt LPAREN pp RPAREN (3OXOADPt_pp)
   H+ [periplasm] + 3-Oxoadipate [periplasm] <=> H+ [cytosol] + 3-Oxoadipate [cytosol]

13. 4 hydroxyphenylacetate transport in via proton symport periplasm (4HOXPACt2pp)
   H+ [periplasm] + 4-Hydroxyphenylacetate [periplasm] => H+ [cytosol] + 4-Hydroxyphenylacetate [cytosol]
   Genes: AAK05535_1

14. Adenine transport via proton symport (reversible) (periplasm) (ADEt2rpp)
   Adenine [periplasm] + H+ [periplasm] <=> Adenine [cytosol] + H+ [cytosol]
   Genes: AAK05829_1

15. D-alanyl-D-alanine (DalaDala) transport via ABC system (periplasm) (ALAALAabcpp)
   ATP [cytosol] + H2O [cytosol] + D-Alanyl-D-alanine [periplasm] => ADP [cytosol] + D-Alanyl-D-alanine [cytosol] + H+ [cytosol] + Phosphate [cytosol]

16. L-alanine transport in via proton symport (periplasm) (ALAt2pp)
   L-Alanine [periplasm] + H+ [periplasm] => L-Alanine [cytosol] + H+ [cytosol]
   Genes: AAK04453_1

17. Arginine/ornithine antiporter (periplasm) (ARGORNt7pp)
   Ornithine [cytosol] + L-Arginine [periplasm] <=> L-Arginine [cytosol] + Ornithine [periplasm]
   Genes: AAK06133_1

18. Cellobiose transport via PEPPyr PTS (CELBpts)
   Phosphoenolpyruvate [cytosol] + Cellobiose [extracellular space] => Pyruvate [cytosol] + 6pgg c [cytosol]
   Genes: (AAK04215_1 and AAK04216_1 and AAK04514_1) or (AAK04215_1 and AAK04216_1 and AAK04511_1 and AAK04512_1 and AAK04514_1)

19. L-carnitine outward transport (H+ antiport) (CRNt2rpp)
   L-Carnitine [periplasm] + H+ [periplasm] <=> L-Carnitine [cytosol] + H+ [cytosol]

20. L-cysteine export via ABC system (cytoplasm to periplasm) (CYSabc2pp), EC 3.6.3.21
   ATP [cytosol] + L-Cysteine [cytosol] + H2O [cytosol] => ADP [cytosol] + H+ [cytosol] + Phosphate [cytosol] + L-Cysteine [periplasm]
   Genes: AAK04804_1 and AAK04805_1

21. D-alanine transport in via proton symport (periplasm) (DALAt2pp)
   D-Alanine [periplasm] + H+ [periplasm] => D-Alanine [cytosol] + H+ [cytosol]
   Genes: AAK04453_1

22. D-arabinose transport via proton antiport (periplasm) (DARBt3ipp)
   H+ [periplasm] + D Arabinose [cytosol] => H+ [cytosol] + D Arabinose [periplasm]
   Genes: AAK04430_1 or AAK05746_1

23. D-serine transport in via proton symport (periplasm) (DSERt2pp)
   H+ [periplasm] + D-Serine [periplasm] => H+ [cytosol] + D-Serine [cytosol]
   Genes: AAK04453_1

24. Iron (II) transport via ABC system (GTP) (periplasm) (FE2Gabcpp)
   GTP [cytosol] + H2O [cytosol] + Fe2+ [periplasm] => Fe2+ [cytosol] + GDP [cytosol] + H+ [cytosol] + Phosphate [cytosol]
   Genes: AAK04449_1

25. Iron (III) transport via ABC system (GTP) (periplasm) (FE3Gabcpp)
   GTP [cytosol] + H2O [cytosol] + Fe3+ [periplasm] => Fe3+ [cytosol] + GDP [cytosol] + H+ [cytosol] + Phosphate [cytosol]
   Genes: AAK04449_1

26. Enterochelin transport2 via ABC system periplasm (FEENTER2tpp)
   ATP [cytosol] + Enterochelin [cytosol] + H2O [cytosol] => ADP [cytosol] + H+ [cytosol] + Phosphate [cytosol] + Enterochelin [periplasm]
   Genes: AAK05371_1

27. 4-aminobutyrate/glutamate antiport (periplasm) (GLUABUTt7pp)
   4-Aminobutanoate [cytosol] + L-Glutamate [periplasm] <=> L-Glutamate [cytosol] + 4-Aminobutanoate [periplasm]
   Genes: AAK05389_1

28. Glycine transport in via proton symport (periplasm) (GLYt2pp)
   Glycine [periplasm] + H+ [periplasm] => Glycine [cytosol] + H+ [cytosol]
   Genes: AAK04453_1

29. H2O transport via diffusion (periplasm) (H2Otpp)
   H2O [periplasm] <=> H2O [cytosol]
   Genes: none (spontaneous)

30. Hydrogen transport diffusion (periplasm) (H2tpp)
   H2 [periplasm] <=> H2 [cytosol]
   Genes: none (spontaneous)

31. L-lysine transport in via proton symport (periplasm) (LYSt2pp)
   H+ [periplasm] + L-Lysine [periplasm] => H+ [cytosol] + L-Lysine [cytosol]
   Genes: AAK04464_1 or AAK06291_1

32. Phosphatidate transport via ABC system (n-C12:0, periplasm) (PA120abcpp)
   ATP [cytosol] + H2O [cytosol] + 1,2-didodecanoyl-sn-glycerol 3-phosphate [cytosol] => ADP [cytosol] + H+ [cytosol] + Phosphate [cytosol] + 1,2-didodecanoyl-sn-glycerol 3-phosphate [periplasm]
   Genes: AAK04409_1

33. Phosphatidate transport via ABC system (n-C14:0, periplasm) (PA140abcpp)
   ATP [cytosol] + H2O [cytosol] + 1,2-ditetradecanoyl-sn-glycerol 3-phosphate [cytosol] => ADP [cytosol] + H+ [cytosol] + Phosphate [cytosol] + 1,2-ditetradecanoyl-sn-glycerol 3-phosphate [periplasm]
   Genes: AAK04409_1

34. Phosphatidate transport via ABC system (n-C18:0, periplasm) (PA180abcpp)
   ATP [cytosol] + H2O [cytosol] + 1,2-dioctadecanoyl-sn-glycerol 3-phosphate [cytosol] => ADP [cytosol] + H+ [cytosol] + Phosphate [cytosol] + 1,2-dioctadecanoyl-sn-glycerol 3-phosphate [periplasm]
   Genes: AAK04409_1

35. Phosphatidate transport via ABC system (n-C18:1, periplasm) (PA181abcpp)
   ATP [cytosol] + H2O [cytosol] + 1,2-dioctadec-11-enoyl-sn-glycerol 3-phosphate [cytosol] => ADP [cytosol] + H+ [cytosol] + Phosphate [cytosol] + 1,2-dioctadec-11-enoyl-sn-glycerol 3-phosphate [periplasm]
   Genes: AAK04409_1

36. Phosphatidylethanolamine transport via ABC system (n-C14:0, periplasm) (PE140abcpp)
   ATP [cytosol] + H2O [cytosol] + Phosphatidylethanolamine (ditetradecanoyl, n-C14:0) [cytosol] => ADP [cytosol] + H+ [cytosol] + Phosphate [cytosol] + Phosphatidylethanolamine (ditetradecanoyl, n-C14:0) [periplasm]
   Genes: AAK04409_1

37. Phosphatidylethanolamine transport via ABC system (n-C14:1, periplasm) (PE141abcpp)
   ATP [cytosol] + H2O [cytosol] + Phosphatidylethanolamine (ditetradec-7-enoyl, n-C14:1) [cytosol] => ADP [cytosol] + H+ [cytosol] + Phosphate [cytosol] + Phosphatidylethanolamine (ditetradec-7-enoyl, n-C14:1) [periplasm]
   Genes: AAK04409_1

38. Phosphatidylethanolamine transport via ABC system (n-C16:0, periplasm) (PE160abcpp)
   ATP [cytosol] + H2O [cytosol] + Phosphatidylethanolamine (dihexadecanoyl, n-C16:0) [cytosol] => ADP [cytosol] + H+ [cytosol] + Phosphate [cytosol] + Phosphatidylethanolamine (dihexadecanoyl, n-C16:0) [periplasm]
   Genes: AAK04409_1 or AAK04809_1

39. Phosphatidylethanolamine transport via ABC system (n-C18:0, periplasm) (PE180abcpp)
   ATP [cytosol] + H2O [cytosol] + Phosphatidylethanolamine (dioctadecanoyl, n-C18:0) [cytosol] => ADP [cytosol] + H+ [cytosol] + Phosphate [cytosol] + Phosphatidylethanolamine (dioctadecanoyl, n-C18:0) [periplasm]
   Genes: AAK04409_1 or AAK04809_1

40. Phosphatidylethanolamine transport via ABC system (n-C18:1, periplasm) (PE181abcpp)
   ATP [cytosol] + H2O [cytosol] + Phosphatidylethanolamine (dioctadec-11-enoyl, n-C18:1) [cytosol] => ADP [cytosol] + H+ [cytosol] + Phosphate [cytosol] + Phosphatidylethanolamine (dioctadec-11-enoyl, n-C18:1) [periplasm]
   Genes: AAK04409_1 or AAK04809_1

41. Phosphatidylglycerophosphate transport via ABC system (n-C12:0, periplasm) (PGP120abcpp)
   ATP [cytosol] + H2O [cytosol] + Phosphatidylglycerophosphate (didodecanoyl, n-C12:0) [cytosol] => ADP [cytosol] + H+ [cytosol] + Phosphate [cytosol] + Phosphatidylglycerophosphate (didodecanoyl, n-C12:0) [periplasm]
   Genes: AAK04409_1 or AAK04809_1

42. L-proline transport via ABC system (periplasm) (PROabcpp)
   ATP [cytosol] + H2O [cytosol] + L-Proline [periplasm] => ADP [cytosol] + H+ [cytosol] + Phosphate [cytosol] + L-Proline [cytosol]

43. L-proline reversible transport via proton symport (periplasm) (PROt2rpp)
   H+ [periplasm] + L-Proline [periplasm] <=> H+ [cytosol] + L-Proline [cytosol]
   Genes: AAK04907_1

44. Salmochelin S4 transport via ABC system periplasm (SALCHS4abcpp)
   ATP [cytosol] + H2O [cytosol] + Salmochelin-S4 [cytosol] => ADP [cytosol] + H+ [cytosol] + Phosphate [cytosol] + Salmochelin-S4 [periplasm]
   Genes: AAK05371_1

45. L-arabinose transport via proton symport (periplasm) (ARBt2rpp)
   L-Arabinose [periplasm] + H+ [periplasm] <=> L-Arabinose [cytosol] + H+ [cytosol]

46. L-arabinose transport via proton antiport (periplasm) (ARBt3ipp)
   L-Arabinose [cytosol] + H+ [periplasm] => H+ [cytosol] + L-Arabinose [periplasm]
   Genes: AAK04430_1

47. Glutathione export via ABC system (cytoplasm to periplasm) (GTHRDabc2pp)
   ATP [cytosol] + Reduced glutathione [cytosol] + H2O [cytosol] => ADP [cytosol] + H+ [cytosol] + Phosphate [cytosol] + Reduced glutathione [periplasm]
   Genes: AAK05370_1 or (AAK04804_1 and AAK04805_1)

48. Reduced glutathione via ABC system (periplasm) (GTHRDabcpp)
   ATP [cytosol] + H2O [cytosol] + Reduced glutathione [periplasm] => ADP [cytosol] + Reduced glutathione [cytosol] + H+ [cytosol] + Phosphate [cytosol]

49. Lactose transport via proton aniport (periplasm) (LCTSt3ipp)
   Lactose [cytosol] + H+ [periplasm] => H+ [cytosol] + Lactose [periplasm]
   Genes: AAK04430_1

50. Lactose transport via proton symport (periplasm) (LCTStpp)
   H+ [periplasm] + Lactose [periplasm] <=> H+ [cytosol] + Lactose [cytosol]

51. Melibiose transport in via symport (periplasm) (MELIBt2pp)
   H+ [periplasm] + Melibiose [periplasm] => H+ [cytosol] + Melibiose [cytosol]

52. Melibiose transport in via antiport (periplasm) (MELIBt3ipp)
   Melibiose [cytosol] + H+ [periplasm] => H+ [cytosol] + Melibiose [periplasm]
   Genes: AAK04430_1